180164.11 (emmamglass/ProbioticsAndWomensHealth): Valine, leucine and isoleucine degradation
Organism: Blautia schinkii
12 reactions and 8 genes.
The model file names no subsystems; reactions are grouped by the subsystem or pathway that their identifiers have in BiGG, VMH, KEGG or MetaCyc, so a group may be only a fragment of its pathway.
Gene identifiers with a prefix, such as psyt:DSAG12_01122, appear to be sequence matches in KEGG and can belong to other species.

reaction | equation | compartment | EC | gene rule | PMID
Isovaleryl-Coa Dehydrogenase | Isovaleryl-CoA + FAD ⇌ Dimethylacryloyl-CoA + FADH2 | cytosol | 1.3.8.4, 1.3.99.10, 1.3.99.3 | psyt:DSAG12_01122 or dalk:DSCA_58830 | -
Methylmalonate-Semialdehyde Dehydrogenase (Acylating) | (2S)-2-methyl-3-oxopropanoate + NAD + CoA ⇌ NADH + CO2 + Propionyl-CoA | cytosol | 1.2.1.27 | blab:EYS05_07440 | -
Propionyl-Coa Carboxylase | Propionyl-CoA + ATP + H2CO3 → D-methylmalonyl-CoA + ADP + Phosphate + H+ | cytosol | 6.4.1.3 | gka:GK2349 | -
Valine Transaminase | L-Valine + 2-Oxoglutarate ⇌ L-Glutamate + 3-Methyl-2-oxobutanoate | cytosol | 2.6.1.42, 2.6.1.6 | blab:EYS05_12050 | -
Isoleucine Transaminase | L-Isoleucine + 2-Oxoglutarate ⇌ L-Glutamate + 3MOP | cytosol | 2.6.1.42 | blab:EYS05_12050 | -
BRANCHED-CHAINAMINOTRANSFERLEU-RXN | L-Leucine + 2-Oxoglutarate ⇌ L-Glutamate + 4MOP | cytosol | 2.6.1.42, 2.6.1.6, 2.6.1.67 | blab:EYS05_12050 | -
L-3-Amino-isobutanoate:2-oxoglutarate aminotransferase | L-3-Amino-isobutyrate + 2-Oxoglutarate ⇌ L-Glutamate + 3-Oxo-2-methylpropanoate | cytosol | 2.6.1.22 | ruj:E5Z56_10335 | -
(S)-Methylmalonate semialdehyde:NAD+ oxidoreductase | H2O + NAD + 3-Oxo-2-methylpropanoate ⇌ Methylmalonate + NADH + 2 H+ | cytosol | 1.2.1.3 | blab:EYS05_02130 | -
3-methyl-2-oxobutanoate dehydrogenase, 4-Methyl-2-oxopentanoate transforming | 4MOP + TPP + H+ ⇌ 3-Methyl-1-hydroxybutyl-TPP + CO2 | cytosol | 1.2.4.4 | sta:STHERM_c19760 | -
3-methyl-2-oxobutanoate dehydrogenase, 3-Methyl-2-oxopentanoate transforming | 3MOP + TPP + H+ ⇌ 2-Methyl-1-hydroxybutyl-TPP + CO2 | cytosol | 1.2.4.4 | sta:STHERM_c19760 | -
3-methyl-2-oxobutanoate dehydrogenase | TPP + H+ + 3-Methyl-2-oxobutanoate ⇌ CO2 + 2-Methyl-1-hydroxypropyl-TPP | cytosol | 1.2.4.4 | sta:STHERM_c19760 | -
3-methyl-2-oxobutanoate dehydrogenase, 2-Methyl-1-hydroxypropyl-ThPP transforming | 2-Methyl-1-hydroxypropyl-TPP + Lipoamide ⇌ TPP + S-(2-Methylpropionyl)-dihydrolipoamide | cytosol | 1.2.4.4 | sta:STHERM_c19760 | -